# Vancomycin resistance - Streptomyces sp. Mg1
KEGG pathway strm01502
Organism: Streptomyces sp. Mg1 (Prokaryotes > Bacteria > Actinomycetota > Streptomyces)
Projected from a reference pathway through KEGG orthologs, so not all of it need apply to this organism.
Class: Human Diseases > Drug resistance: antimicrobial

[Genes]
M444_07150: D-alanyl-D-alanine dipeptidase [K08641; EC 3.4.13.22]
M444_35025: dipeptidase [K08641; EC 3.4.13.22]
M444_24550: D-alanine--D-alanine ligase [K01921; EC 6.3.2.4]
M444_20900: alanine racemase [K01775; EC 5.1.1.1]
M444_10685: UDP-N-acetylmuramoyl-tripeptide--D-alanyl-D-alanine ligase [K01929; EC 6.3.2.10]
M444_10680: phospho-N-acetylmuramoyl-pentapeptide-transferase [K01000; EC 2.7.8.13]
M444_02450: N-acetylglucosaminyl transferase [K02563; EC 2.4.1.227]
M444_10665: UDP-diphospho-muramoylpentapeptide beta-N-acetylglucosaminyltransferase [K02563; EC 2.4.1.227]
M444_11485: membrane protein [K18353]
